The Consensus Genome-Scale Metabolic Model of Yeast (hongzhonglu/digital_cell_course): Arginine biosynthesis
Organism: Saccharomyces cerevisiae S288C
9 reactions and 7 genes.

- carbamoyl phosphate + ornithine => H+ + L-citrulline + phosphate in the cytoplasm. ornithine carbamoyltransferase (EC 2.1.3.3), encoded by ARG3. KEGG R01398; MetaNetX MNXR102137.
- ATP + L-aspartate + L-citrulline <=> (N(omega)-L-arginino)succinic acid + AMP + diphosphate + H+ in the cytoplasm. argininosuccinate synthase (EC 6.3.4.5), encoded by ARG1. PMID 35347. KEGG R01954; MetaNetX MNXR138060. MetaNetX ID curated (PR #220)
- (N(omega)-L-arginino)succinic acid <=> fumarate + L-arginine in the cytoplasm. argininosuccinate lyase (EC 4.3.2.1), encoded by ARG4. KEGG R01086; MetaNetX MNXR138059. MetaNetX ID curated (PR #220)
- ATP + bicarbonate + urea => ADP + H+ + phosphate + urea-1-carboxylic acid in the cytoplasm. urea carboxylase (EC 3.5.1.54, 6.3.4.6), encoded by DUR12. KEGG R00774; MetaNetX MNXR105149.
- 3 H+ + H2O + urea-1-carboxylic acid => 2 ammonium + 2 CO2 in the cytoplasm. allophanate hydrolase (EC 3.5.1.54, 6.3.4.6), encoded by DUR12. KEGG R00005; MetaNetX MNXR95786.
- ATP + N-acetyl-L-glutamate => ADP + N-acetyl-L-gamma-glutamyl phosphate in the mitochondrion. acetylglutamate kinase (EC 1.2.1.38, 2.7.2.8), encoded by ARG56. KEGG R02649; MetaNetX MNXR95256.
- H+ + N-acetyl-L-gamma-glutamyl phosphate + NADPH => 2-acetamido-5-oxopentanoate + NADP(+) + phosphate in the mitochondrion. N-acetyl-g-glutamyl-phosphate reductase (EC 1.2.1.38, 2.7.2.8), encoded by ARG56. KEGG R03443; MetaNetX MNXR95530.
- 2-acetamido-5-oxopentanoate + L-glutamate => 2-oxoglutarate + N(2)-acetyl-L-ornithine in the mitochondrion. acteylornithine transaminase (EC 2.6.1.11), encoded by ARG8. KEGG R02283; MetaNetX MNXR95388.
- L-glutamate + N(2)-acetyl-L-ornithine => N-acetyl-L-glutamate + ornithine in the mitochondrion. ornithine transacetylase (EC 2.3.1.1, 2.3.1.35), encoded by ARG7. KEGG R02282; MetaNetX MNXR102221.